IMPSYN-HIGH-HCO3 in an organism or community that the file does not name
Subsystem of B_longum_NCC2705 (cumbof/muODE), a genome-scale metabolic model of an organism or community that the file does not name. It holds 6 reactions and 4 genes.

1. N6-(1,2-dicarboxyethyl)AMP AMP-lyase (fumarate-forming), EC 4.3.2.2
   Adenylosuccinate ⇌ AMP + Fumarate  (cytosol)
   Genes: NC_004307_2_1818
   KEGG R01083; MetaNetX MNXR95493

2. 1-(5'-Phosphoribosyl)-5-amino-4-(N-succinocarboxamide)-imidazole AMP-lyase, EC 4.3.2.2
   SAICAR ⇌ H+ + Fumarate + AICAR  (cytosol)
   Genes: NC_004307_2_1818
   MetaNetX MNXR95494

3. 10-Formyltetrahydrofolate:5'-phosphoribosyl-5-amino-4-imidazolecarboxamide formyltransferase, EC 2.1.2.3
   10-Formyltetrahydrofolate + AICAR ⇌ Tetrahydrofolate + FAICAR  (cytosol)
   Genes: NC_004307_2_420
   KEGG R04560; MetaNetX MNXR95639

4. IMP 1,2-hydrolase (decyclizing), EC 3.5.4.10
   H2O + IMP ⇌ FAICAR  (cytosol)
   Genes: NC_004307_2_420
   KEGG R01127; MetaNetX MNXR100783

5. NCAIR synthetase and NCAIR mutase, EC 6.3.4.18
   ATP + H2CO3 + AIR → H+ + ADP + Phosphate + 5'-Phosphoribosyl-4-carboxy-5-aminoimidazole  (cytosol)
   Genes: NC_004307_2_826

6. 1-(5-Phosphoribosyl)-5-amino-4-carboxyimidazole:L-aspartate ligase (ADP-forming), EC 6.3.2.6
   ATP + L-Aspartate + 5'-Phosphoribosyl-4-carboxy-5-aminoimidazole → H+ + ADP + Phosphate + SAICAR  (cytosol)
   Genes: NC_004307_2_802
   MetaNetX MNXR103158